1520820.0 (lanl/friendlyNets): genome-scale metabolic model of Lachnospiraceae bacterium XBD2001
File 1520820.0.xml in the GitHub repository lanl/friendlyNets.

The model has 918 reactions, 863 metabolites and 557 genes. Metabolites by compartment: cytosol 774, extracellular space 89.
The model file names no subsystems; reactions are grouped by the subsystem or pathway that their identifiers have in BiGG, VMH, KEGG or MetaCyc, so a group may be only a fragment of its pathway.

Subsystems (reactions, genes):
- Reactions with no subsystem: 196, 159
- Transport: 96, 76
- Exchange and demand reactions: 92, 0
- Pyrimidine metabolism: 54, 30
- Purine metabolism: 53, 32
- Porphyrin and chlorophyll metabolism: 32, 22
- Phenylalanine, tyrosine and tryptophan biosynthesis: 21, 18
- Glycine, serine and threonine metabolism: 17, 15
- Cysteine and methionine metabolism: 15, 16
- Arginine and proline metabolism: 14, 13
- Alanine, aspartate and glutamate metabolism: 14, 22
- Terpenoid backbone biosynthesis: 14, 9
- Nicotinate and nicotinamide metabolism: 14, 10
- Lysine biosynthesis: 14, 8
- Pentose phosphate pathway: 14, 11
- Galactose metabolism: 13, 13
- Ubiquinone and other terpenoid-quinone biosynthesis: 12, 4
- Glycolysis / Gluconeogenesis: 11, 16
- Pantothenate and CoA biosynthesis: 11, 6
- Valine, leucine and isoleucine biosynthesis: 11, 10
- Starch and sucrose metabolism: 10, 18
- Histidine metabolism: 10, 9
- One carbon pool by folate: 10, 8
- biotin biosynthesis I: 10, 1
- Amino sugar and nucleotide sugar metabolism: 9, 7
- Thiamine metabolism: 8, 6
- Peptidoglycan biosynthesis: 7, 5
- Citrate cycle (TCA cycle): 6, 5
- Fatty acid elongation: 6, 1
- Streptomycin biosynthesis: 5, 7
- Pentose and glucuronate interconversions: 5, 5
- Valine, leucine and isoleucine degradation: 5, 3
- Glycerophospholipid metabolism: 5, 3
- Pyruvate metabolism: 5, 6
- Biotin metabolism: 5, 1
- Methane metabolism: 4, 4
- Fructose and mannose metabolism: 4, 3
- Propanoate metabolism: 4, 5
- Fatty acid biosynthesis: 4, 4
- Glyoxylate and dicarboxylate metabolism: 3, 6
- Folate biosynthesis: 3, 2
- Carbon fixation in photosynthetic organisms: 3, 3
- Vitamin B6 metabolism: 3, 3
- D-Glutamine and D-glutamate metabolism: 3, 3
- ubiquinol-8 biosynthesis (eukaryotic): 3, 0
- glycine biosynthesis II: 3, 0
- Benzoate degradation: 2, 2
- Lysine degradation: 2, 1
- Taurine and hypotaurine metabolism: 2, 2
- Riboflavin metabolism: 2, 1
- Nitrogen metabolism: 2, 1
- Glutathione metabolism: 2, 2
- Lipopolysaccharide biosynthesis: 2, 2
- adenosylcobalamin biosynthesis II (aerobic): 2, 1
- D-Alanine metabolism: 2, 3
- beta-Alanine metabolism: 2, 2
- long-chain fatty acid activation: 2, 2
- enterobacterial common antigen biosynthesis: 2, 1
- superpathway of chorismate metabolism: 2, 0
- Biosynthesis of siderophore group nonribosomal peptides: 1, 1
- S-adenosyl-L-methionine cycle I: 1, 1
- (aminomethyl)phosphonate degradation: 1, 2
- spermine and spermidine degradation I: 1, 1
- Fatty Acid Degradation: 1, 1
- L-lysine biosynthesis I: 1, 1
- glycerol degradation I: 1, 1
- superoxide radicals degradation: 1, 1
- rubber biosynthesis: 1, 1
- glycerol degradation V: 1, 5
- ATP biosynthesis: 1, 7
- Butanoate metabolism: 1, 2
- aerobic respiration I (cytochrome c): 1, 1
- ophiobolin F biosynthesis: 1, 2
- Sulfur metabolism: 1, 1
- Glycerolipid metabolism: 1, 1
- 9-decynoate biosynthesis: 1, 1
- sedoheptulose bisphosphate bypass: 1, 3
- Phenylalanine metabolism: 1, 4
- thiamine diphosphate biosynthesis I (E. coli): 1, 1
- methylerythritol phosphate pathway I: 1, 1
- UDP-N-acetyl-beta-L-fucosamine biosynthesis: 1, 1
- glycogen degradation I: 1, 2
- Tryptophan metabolism: 1, 0
- L-lysine degradation VII: 1, 0
- poly(ribitol phosphate) wall teichoic acid biosynthesis I (B. subtilis): 1, 0
- Synthesis and degradation of ketone bodies: 1, 0
- trehalose biosynthesis I: 1, 0
- pyridoxal 5'-phosphate biosynthesis II: 1, 0
- Tyrosine metabolism: 1, 0
- mixed acid fermentation: 1, 0

Biomass reaction biomass: 0.00719528 Mn2+ + 0.00309563 Stearoyllipoteichoic acid (n=24), linked, unsubstituted + 0.00309563 Stearoyllipoteichoic acid (n=24), linked, glucose substituted + 0.0251172 phosphatidylethanolamine dioctadecanoyl + 0.00719528 Heme + 0.0251172 Stearoylcardiolipin (B. subtilis) + 0.00309563 Stearoyllipoteichoic acid (n=24), linked, N-acetyl-D-glucosamine + 0.00309563 tcam + 0.00309563 Stearoyllipoteichoic acid (n=24), linked, D-alanine substituted + 0.00719528 Cl- + 0.0116907 dGTP + 0.00719528 S-Adenosyl-L-methionine + 0.409331 Glycine + 0.176189 L-Phenylalanine + RNA transcription + Protein biosynthesis + 0.00719528 Siroheme + 0.161028 L-Proline + 0.00719528 Calomide + 0.00719528 Tetrahydrofolate + 0.00719528 FAD + 0.0544956 L-Tryptophan + 0.0151845 TTP + 0.0424026 GTP + 0.00309563 glycerol teichoic acid (n=45), linked, unsubstituted + 0.11104 L-Tyrosine + 0.0251172 Phosphatidylglycerol dioctadecanoyl + 0.186842 L-Threonine + 0.267561 L-Alanine + 0.00719528 Sulfate + 0.0261242 CTP + 0.261005 L-Glutamine + 41.2914 ATP + 0.00719528 NADP + 0.056954 L-Cysteine + 0.00719528 Fe2+ + 0.00719528 BIOT + 0.193398 L-Arginine + 0.00719528 Putrescine + 0.34746 L-Leucine + 0.00719528 UDP-N-acetylglucosamine + 0.00719528 CoA + 0.00719528 ACP + 0.00719528 Spermidine + 0.148326 L-Aspartate + 0.00719528 TPP + 0.00309563 glycerol teichoic acid (n=45), linked, D-ala substituted + 0.00719528 Mg + 0.00309563 Bactoprenyl diphosphate + 0.00719528 NAD + DNA replication + 0.261005 L-Glutamate + 0.00309563 Peptidoglycan polymer (n subunits) + 0.0151845 dATP + 0.00719528 FMN + 0.00719528 Ca2+ + 0.00719528 K+ + 0.216753 L-Serine + 0.00719528 GSH + 0.00719528 Zn2+ + 0.00719528 Menaquinone 8 + 0.307716 L-Valine + 0.148326 L-Asparagine + 41.257 H+ + 0.0819482 L-Histidine + 0.113498 L-Methionine + 0.0116907 dCTP + 0.00719528 Riboflavin + 0.270429 L-Isoleucine + 0.0282247 UTP + 0.00719528 5-Methyltetrahydrofolate + 0.00719528 fe3 + 0.323695 L-Lysine + 0.00719528 10-Formyltetrahydrofolate + 0.00309563 glycerol teichoic acid (n=45), linked, glucose substituted + 0.00719528 Ubiquinone-8 + 0.00719528 Co2+ + 0.00719528 Cu2+ + 0.00719528 Pyridoxal phosphate + 0.00719528 2-Demethylmenaquinone 8 => 0.00719528 apo-ACP + 0.00719528 Dimethylbenzimidazole + Biomass + 0.00719528 Cobinamide + 41.2498 Phosphate + 41.257 ADP + 0.0123825 Peptidoglycan polymer (n-1 subunits) + 45.354 H2O + 0.184897 PPi